Methane metabolism in Odoribacter splanchnicus
Subsystem of 28118.6 (emmamglass/Bacterial_Pathogens_GENRE_Database), a genome-scale metabolic model of Odoribacter splanchnicus. It holds 9 reactions and 13 genes.
The model file names no subsystems; reactions are grouped by the subsystem or pathway that their identifiers have in BiGG, VMH, KEGG or MetaCyc, so a group may be only a fragment of its pathway.
Gene identifiers with a prefix, such as msd:MYSTI_03261, appear to be sequence matches in KEGG and can belong to other species.

- Glyceraldehyde3-phosphate + Glycerone-phosphate ⇌ D-fructose-1,6-bisphosphate in the cytosol. Fructose-Bisphosphate Aldolase, Putative (EC 4.1.2.13), encoded by msd:MYSTI_03261 or osp:Odosp_2879 or osp:Odosp_0706.
- ATP + D-fructose-6-phosphate ⇌ ADP + H+ + D-fructose-1,6-bisphosphate in the cytosol. Phosphofructokinase (EC 2.7.1.11), encoded by osp:Odosp_0362 or osp:Odosp_3249 or osp:Odosp_0661.
- H2O + D-fructose-1,6-bisphosphate ⇌ Phosphate + D-fructose-6-phosphate in the cytosol. Fructose-1,6-Bisphosphatase, Putative / D-Fructose-1,6-Bisphosphate 1-Phosphohydrolase, Putative / Fbpase, Putative (EC 3.1.3.11), encoded by osp:Odosp_2479.
- CoM-S-S-CoB + Dihydromethanophenazine ⇌ HTP + Methanophenazine + CoM in the cytosol. Coenzyme B:coenzyme M:methanophenazine oxidoreductase (EC 1.8.98.1), encoded by dbr:Deba_2985.
- Formylmethanofuran + H2O + A ⇌ Methanofuran + CO2 + AH2 in the cytosol. Formylmethanofuran:(acceptor) oxidoreductase (EC 1.2.99.5), encoded by has:Halsa_2209.
- H2O + Formylmethanofuran ⇌ Formate + Methanofuran in the cytosol. rxn07849 (EC 1.2.99.5), encoded by has:Halsa_2209.
- NADP + Formate → NADPH + CO2 in the cytosol. Formate dehydrogenase (NADP+) (EC 1.17.1.10, 1.2.1.43), encoded by dgi:Desgi_0792 or daf:Desaf_1699.
- S-Formylglutathione + H2O ⇌ GSH + Formate + H+ in the cytosol. S-FORMYLGLUTATHIONE-HYDROLASE-RXN (EC 3.1.2.12), encoded by pgi:PG_0425.
- H4MPT + L-Serine ⇌ 5,10-Methylenetetrahydromethanopterin + H2O + Glycine in the cytosol. 5,10-methylenetetrahydromethanopterin:glycine hydroxymethyltransferase (EC 2.1.2.-, 2.1.2.1), encoded by osp:Odosp_1619.

Genes: msd:MYSTI_03261, osp:Odosp_2879, osp:Odosp_0706, dbr:Deba_2985, dgi:Desgi_0792, daf:Desaf_1699, osp:Odosp_0362, osp:Odosp_3249, osp:Odosp_0661, has:Halsa_2209, osp:Odosp_1619, osp:Odosp_2479, pgi:PG_0425